A KEGG organism pathway
Organism: Massilia sp. NR 4-1 (Prokaryotes > Bacteria > Betaproteobacteria > Massilia) (part 8 of 8)
Genes are placed on KEGG's reference pathway by orthology. The organism may not use every step.

[Further reactions]
Phytic acid <=> D-myo-Inositol 1,2,4,5,6-pentakisphosphate. Phytic acid + H2O <=> D-myo-Inositol 1,2,4,5,6-pentakisphosphate + Orthophosphate (R03371, EC 3.1.3.8). Catalysed by 3-phytase: ACZ75_04680.
CDP-diacylglycerol <=> Phosphatidylglycerophosphate. CDP-diacylglycerol + sn-Glycerol 3-phosphate <=> CMP + Phosphatidylglycerophosphate (R01801, EC 2.7.8.5). Catalysed by CDP-diacylglycerol---glycerol-3-phosphate 3-phosphatidyltransferase: ACZ75_01765.
Cardiolipin <=> Phosphatidylglycerol. 2 Phosphatidylglycerol <=> Cardiolipin + Glycerol (R07390, EC 2.7.8.-). Catalysed by cardiolipin synthase A/B: ACZ75_10285, ACZ75_16130.
D-Glucose 6-phosphate <=> D-Glucose. ATP + D-Glucose <=> ADP + D-Glucose 6-phosphate (R00299, EC 2.7.1.2). Catalysed by glucokinase: ACZ75_13120, ACZ75_24340.
D-Glucose 6-phosphate <=> D-Fructose 6-phosphate (R00771, EC 5.3.1.9). Catalysed by glucose-6-phosphate isomerase: ACZ75_25465.
Glutathione <=> Cys-Gly. Glutathione + H2O <=> Cys-Gly + L-Glutamate (R00494, EC 3.4.19.13). Catalysed by gamma-glutamyltranspeptidase / glutathione hydrolase: ACZ75_11840.
Cys-Gly <=> Glycine + L-Cysteine. Cys-Gly + H2O <=> L-Cysteine + Glycine (R00899, EC 3.4.11.1, 3.4.11.2, 3.4.13.-). Catalysed by leucyl aminopeptidase: ACZ75_11410; aminopeptidase N: ACZ75_15780, pepN (ACZ75_23965); dipeptidase D: ACZ75_12745.
Glutathione <=> (5-L-Glutamyl)-L-amino acid. Glutathione + L-Amino acid <=> Cys-Gly + (5-L-Glutamyl)-L-amino acid (R01262, EC 2.3.2.2). Catalysed by gamma-glutamyltranspeptidase / glutathione hydrolase: ACZ75_11840.
Glutathione <=> R-S-Glutathione. RX + Glutathione <=> Halide + R-S-Glutathione (R03522, EC 2.5.1.18). Catalysed by glutathione S-transferase: ACZ75_04970, ACZ75_09105, ACZ75_13210, ACZ75_17375, ACZ75_19465, ACZ75_21115, ACZ75_21285, ACZ75_21335, ACZ75_22400, ACZ75_26220.
R-S-Glutathione <=> R-S-Cysteinylglycine. R-S-Glutathione + H2O <=> R-S-Cysteinylglycine + L-Glutamate (R03916, EC 2.3.2.2). Catalysed by gamma-glutamyltranspeptidase / glutathione hydrolase: ACZ75_11840.
R-S-Cysteinylglycine <=> S-Substituted L-cysteine. R-S-Cysteinylglycine + H2O <=> S-Substituted L-cysteine + Glycine (R04951, EC 3.4.11.1, 3.4.11.2, 3.4.13.-). Catalysed by leucyl aminopeptidase: ACZ75_11410; aminopeptidase N: ACZ75_15780, pepN; dipeptidase D: ACZ75_12745.
Glutathione <=> 5-Oxoproline + Cys-Gly. Glutathione <=> Cys-Gly + 5-Oxoproline (R11861, EC 4.3.2.7). Catalysed by glutathione-specific gamma-glutamylcyclotransferase: ACZ75_00230.
Glutathione disulfide <=> Glutathione. Hydrogen peroxide + 2 Glutathione <=> Glutathione disulfide + 2 H2O (R00274, EC 1.11.1.9). Catalysed by glutathione peroxidase: ACZ75_14400, ACZ75_18820.
Glutathione disulfide <=> Glutathione. 2 Glutathione + ROOH <=> Glutathione disulfide + H2O + ROH (R12578, EC 1.11.1.27). Catalysed by glutaredoxin/glutathione-dependent peroxiredoxin: ACZ75_14000.
Tetrathionate <=> Thiosulfate. Tetrathionate + 2 e- <=> 2 Thiosulfate (R10150). Catalysed by tetrathionate reductase subunit A: ACZ75_08415; tetrathionate reductase subunit B: ACZ75_08425; tetrathionate reductase subunit C: ACZ75_08420.
Nitroalkane <=> Nitrite. Ethylnitronate + Oxygen + Reduced FMN <=> Acetaldehyde + Nitrite + FMN + H2O (R00025, EC 1.13.12.16). Catalysed by nitronate monooxygenase: ACZ75_11260, ACZ75_18720, ACZ75_18995.
Peptide <=> L-Proline. Peptide + H2O <=> L-Proline + Peptide (R00135, EC 3.4.11.5). Catalysed by proline iminopeptidase: ACZ75_18410.
4-Hydroxy-2-oxoglutarate <=> Glyoxylate. 4-Hydroxy-2-oxoglutarate <=> Pyruvate + Glyoxylate (R00470, EC 4.1.3.42). Catalysed by 2-dehydro-3-deoxyphosphogluconate aldolase / (4S)-4-hydroxy-2-oxoglutarate aldolase: ACZ75_18440, ACZ75_25475.
L-Asparagine <=> L-Aspartate. L-Asparagine + H2O <=> L-Aspartate + Ammonia (R00485, EC 3.5.1.1). Catalysed by L-asparaginase: ACZ75_20130.
L-Asparagine <=> L-Aspartate. ATP + L-Aspartate + L-Glutamine + H2O <=> AMP + Diphosphate + L-Asparagine + L-Glutamate (R00578, EC 6.3.5.4). Catalysed by asparagine synthase (glutamine-hydrolysing): ACZ75_17975, ACZ75_18115.
ITP <=> IMP. ITP + H2O <=> IMP + Diphosphate (R00720, EC 3.6.1.66). Catalysed by XTP/dITP diphosphohydrolase: ACZ75_25365.
ITP <=> IDP. ATP + IDP <=> ADP + ITP (R00722, EC 2.7.4.6). Catalysed by nucleoside-diphosphate kinase: ACZ75_26730.
Ethanol <=> Acetaldehyde. Ethanol + NAD+ <=> Acetaldehyde + NADH + H+ (R00754, EC 1.1.1.1). Catalysed by S-(hydroxymethyl)glutathione dehydrogenase / alcohol dehydrogenase: ACZ75_14625.
Dolichyl phosphate D-mannose <=> GDP-mannose + Dolichyl phosphate. GDP-mannose + Dolichyl phosphate <=> GDP + Dolichyl phosphate D-mannose (R01009, EC 2.4.1.83). Catalysed by dolichol-phosphate mannosyltransferase: ACZ75_23735.
ADP-ribose <=> D-Ribose 5-phosphate. ADP-ribose + H2O <=> AMP + D-Ribose 5-phosphate (R01054, EC 3.6.1.13, 3.6.1.-). Catalysed by ADP-ribose diphosphatase: ACZ75_00685.
O-Acetyl-L-homoserine <=> L-Homocysteine. O-Acetyl-L-homoserine + Hydrogen sulfide <=> L-Homocysteine + Acetate (R01287, EC 2.5.1.49). Catalysed by O-acetylhomoserine (thiol)-lyase: ACZ75_06985, ACZ75_26075.
Acyl-[acyl-carrier protein] <=> trans-2,3-Dehydroacyl-[acyl-carrier protein]. Acyl-[acyl-carrier protein] + NADP+ <=> trans-2,3-Dehydroacyl-[acyl-carrier protein] + NADPH + H+ (R01404, EC 1.3.1.10). Catalysed by enoyl-[acyl-carrier protein] reductase I: ACZ75_09415, ACZ75_13025.
5-Methylcytosine <=> Thymine. 5-Methylcytosine + H2O <=> Thymine + Ammonia (R01411, EC 3.5.4.1). Catalysed by cytosine/creatinine deaminase: ACZ75_24215.
Cob(I)alamin <=> Cobamide coenzyme. ATP + Cob(I)alamin <=> Triphosphate + Cobamide coenzyme (R01492, EC 2.5.1.17). Catalysed by cob(I)alamin adenosyltransferase: ACZ75_14425; cob(I)alamin adenosyltransferase: ACZ75_15300.
Deoxycytidine <=> dCMP. dCMP + H2O <=> Deoxycytidine + Orthophosphate (R01664, EC 3.1.3.5, 3.1.3.89). Catalysed by 5'-nucleotidase: ACZ75_07395, ACZ75_13835; 5'/3'-nucleotidase: ACZ75_26700; 5'-nucleotidase: ACZ75_02775.
Pyridoxal <=> Pyridoxamine. Pyridoxamine + H2O + Oxygen <=> Pyridoxal + Ammonia + Hydrogen peroxide (R01710, EC 1.4.3.5). Catalysed by pyridoxamine 5'-phosphate oxidase: ACZ75_22150.
Pyridoxal <=> Pyridoxine. Pyridoxine + Oxygen <=> Pyridoxal + Hydrogen peroxide (R01711, EC 1.4.3.5). Catalysed by pyridoxamine 5'-phosphate oxidase: ACZ75_22150.
(R)-S-Lactoylglutathione <=> (R)-Lactate. (R)-S-Lactoylglutathione + H2O <=> Glutathione + (R)-Lactate (R01736, EC 3.1.2.6). Catalysed by hydroxyacylglutathione hydrolase: ACZ75_06915.
O-Acetyl-L-homoserine <=> L-Homoserine. Acetyl-CoA + L-Homoserine <=> CoA + O-Acetyl-L-homoserine (R01776, EC 2.3.1.31). Catalysed by homoserine O-acetyltransferase/O-succinyltransferase: metX.
D-Glucosamine <=> D-Glucosamine 6-phosphate. ATP + D-Glucosamine <=> ADP + D-Glucosamine 6-phosphate (R01961, EC 2.7.1.8). Catalysed by glucosamine kinase: ACZ75_12380.
O-Acetyl-L-homoserine <=> L-Homocysteine. O-Acetyl-L-homoserine + Thiosulfate + Thioredoxin + H+ <=> L-Homocysteine + Sulfite + Thioredoxin disulfide + Acetate (R02026). Catalysed by O-acetylhomoserine (thiol)-lyase: ACZ75_06985, ACZ75_26075.
Imidazole-4-acetaldehyde <=> Imidazole-4-acetate. Imidazole-4-acetaldehyde + NAD+ + H2O <=> Imidazole-4-acetate + NADH + H+ (R04065, EC 1.2.1.3). Catalysed by aldehyde dehydrogenase (NAD+): ACZ75_13735.
Nicotinamide-beta-riboside <=> Nicotinamide. Nicotinamide-beta-riboside + Orthophosphate <=> Nicotinamide + alpha-D-Ribose 1-phosphate (R02294, EC 2.4.2.1). Catalysed by purine-nucleoside phosphorylase: ACZ75_13750.
Nicotinamide-beta-riboside <=> Nicotinamide D-ribonucleotide. Nicotinamide D-ribonucleotide + H2O <=> Nicotinamide-beta-riboside + Orthophosphate (R02323, EC 3.1.3.5). Catalysed by 5'-nucleotidase: ACZ75_07395, ACZ75_13835; 5'/3'-nucleotidase: ACZ75_26700.
Nicotinamide D-ribonucleotide <=> NAD+. NAD+ + H2O <=> AMP + Nicotinamide D-ribonucleotide (R00103, EC 3.6.1.22). Catalysed by NAD+ diphosphatase: ACZ75_20425.
Nicotinamide D-ribonucleotide <=> NAD+. ATP + Nicotinamide D-ribonucleotide <=> Diphosphate + NAD+ (R00137, EC 2.7.7.18). Catalysed by nicotinate-nucleotide adenylyltransferase: ACZ75_23890.
Nicotinamide D-ribonucleotide <=> Nicotinate D-ribonucleotide. Nicotinamide D-ribonucleotide + H2O <=> Nicotinate D-ribonucleotide + Ammonia (R02322, EC 3.5.1.42). Catalysed by nicotinamide-nucleotide amidase: ACZ75_22205.
2,4-Diketo-3-deoxy-L-fuconate <=> (S)-Lactate. 2,4-Diketo-3-deoxy-L-fuconate + H2O <=> (S)-Lactate + Pyruvate (R10691, EC 3.7.1.26). Catalysed by 2,4-didehydro-3-deoxy-L-rhamnonate hydrolase: ACZ75_22560.
Deoxycytidine <=> Deoxyuridine. Deoxycytidine + H2O <=> Deoxyuridine + Ammonia (R02485, EC 3.5.4.5). Catalysed by cytidine deaminase: ACZ75_13725.
Deoxyuridine <=> dUMP. ATP + Deoxyuridine <=> ADP + dUMP (R02099, EC 2.7.1.21). Catalysed by thymidine kinase: ACZ75_07810.
Deoxyuridine <=> dUMP. dUMP + H2O <=> Deoxyuridine + Orthophosphate (R02102, EC 3.1.3.5, 3.1.3.89). Catalysed by 5'-nucleotidase: ACZ75_07395, ACZ75_13835; 5'/3'-nucleotidase: ACZ75_26700; 5'-nucleotidase: ACZ75_02775.
Deoxyuridine <=> Uracil. Deoxyuridine + Orthophosphate <=> Uracil + 2-Deoxy-D-ribose 1-phosphate (R02484, EC 2.4.2.4, 2.4.2.1). Catalysed by thymidine phosphorylase: ACZ75_08700, ACZ75_13730; purine-nucleoside phosphorylase: ACZ75_13750.
(R)-Lactaldehyde <=> Methylglyoxal. (R)-Lactaldehyde + NAD+ <=> Methylglyoxal + NADH + H+ (R02527, EC 1.1.1.79). Catalysed by glyoxylate/hydroxypyruvate reductase: ACZ75_19560.
(R)-S-Lactoylglutathione <=> Methylglyoxal. (R)-S-Lactoylglutathione <=> Glutathione + Methylglyoxal (R02530, EC 4.4.1.5). Catalysed by lactoylglutathione lyase: ACZ75_21720.
beta-D-Fructose 6-phosphate <=> alpha-D-Glucose 6-phosphate. alpha-D-Glucose 6-phosphate <=> beta-D-Fructose 6-phosphate (R02740, EC 5.3.1.9). Catalysed by glucose-6-phosphate isomerase: ACZ75_25465.
2-Deoxy-D-ribose 1-phosphate <=> 2-Deoxy-D-ribose 5-phosphate (R02749, EC 5.4.2.7). Catalysed by phosphopentomutase: ACZ75_13745.
2-Deoxy-D-ribose 5-phosphate <=> D-Glyceraldehyde 3-phosphate. 2-Deoxy-D-ribose 5-phosphate <=> D-Glyceraldehyde 3-phosphate + Acetaldehyde (R01066, EC 4.1.2.4). Catalysed by deoxyribose-phosphate aldolase: ACZ75_13740.
3-Oxoacyl-[acyl-carrier protein] <=> (3R)-3-Hydroxyacyl-[acyl-carrier protein]. (3R)-3-Hydroxyacyl-[acyl-carrier protein] + NADP+ <=> 3-Oxoacyl-[acyl-carrier protein] + NADPH + H+ (R02767, EC 1.1.1.100). Catalysed by 3-oxoacyl-[acyl-carrier protein] reductase: fabG, ACZ75_11270, ACZ75_14200.
(3R)-3-Hydroxyacyl-[acyl-carrier protein] <=> trans-2,3-Dehydroacyl-[acyl-carrier protein]. (3R)-3-Hydroxyacyl-[acyl-carrier protein] <=> trans-2,3-Dehydroacyl-[acyl-carrier protein] + H2O (R10208, EC 4.2.1.59). Catalysed by 3-hydroxyacyl-[acyl-carrier-protein] dehydratase: fabZ.
UDP-N-acetylmuramoyl-L-alanine <=> UDP-N-acetylmuramoyl-L-alanyl-D-glutamate. ATP + UDP-N-acetylmuramoyl-L-alanine + D-Glutamate <=> ADP + Orthophosphate + UDP-N-acetylmuramoyl-L-alanyl-D-glutamate (R02783, EC 6.3.2.9). Catalysed by UDP-N-acetylmuramoylalanine--D-glutamate ligase: ACZ75_14040.
UDP-N-acetylmuramoyl-L-alanyl-gamma-D-glutamyl-L-lysine <=> UDPMurNAc(oyl-L-Ala-D-gamma-Glu-L-Lys-D-Ala-D-Ala). ATP + UDP-N-acetylmuramoyl-L-alanyl-gamma-D-glutamyl-L-lysine + D-Alanyl-D-alanine <=> ADP + Orthophosphate + UDPMurNAc(oyl-L-Ala-D-gamma-Glu-L-Lys-D-Ala-D-Ala) (R04573, EC 6.3.2.10). Catalysed by UDP-N-acetylmuramoyl-tripeptide--D-alanyl-D-alanine ligase: ACZ75_14050.
UDPMurNAc(oyl-L-Ala-D-gamma-Glu-L-Lys-D-Ala-D-Ala) <=> MurAc(oyl-L-Ala-D-gamma-Glu-L-Lys-D-Ala-D-Ala)-diphospho-undecaprenol. UDPMurNAc(oyl-L-Ala-D-gamma-Glu-L-Lys-D-Ala-D-Ala) + di-trans,poly-cis-Undecaprenyl phosphate <=> UMP + MurAc(oyl-L-Ala-D-gamma-Glu-L-Lys-D-Ala-D-Ala)-diphospho-undecaprenol (R05629, EC 2.7.8.13). Catalysed by phospho-N-acetylmuramoyl-pentapeptide-transferase: ACZ75_14045.
MurAc(oyl-L-Ala-D-gamma-Glu-L-Lys-D-Ala-D-Ala)-diphospho-undecaprenol <=> Undecaprenyl-diphospho-N-acetylmuramoyl-(N-acetylglucosamine)-L-alanyl-gamma-D-glutamyl-L-lysyl-D-alanyl-D-alanine. MurAc(oyl-L-Ala-D-gamma-Glu-L-Lys-D-Ala-D-Ala)-diphospho-undecaprenol + UDP-N-acetyl-alpha-D-glucosamine <=> Undecaprenyl-diphospho-N-acetylmuramoyl-(N-acetylglucosamine)-L-alanyl-gamma-D-glutamyl-L-lysyl-D-alanyl-D-alanine + UDP (R05662, EC 2.4.1.227). Catalysed by UDP-N-acetylglucosamine--N-acetylmuramyl-(pentapeptide) pyrophosphoryl-undecaprenol N-acetylglucosamine transferase: ACZ75_14030.
XTP <=> Xanthosine 5'-phosphate. XTP + H2O <=> Xanthosine 5'-phosphate + Diphosphate (R02720, EC 3.6.1.66). Catalysed by XTP/dITP diphosphohydrolase: ACZ75_25365.
Pantetheine <=> Pantetheine 4'-phosphate. ATP + Pantetheine <=> ADP + Pantetheine 4'-phosphate (R02971, EC 2.7.1.33). Catalysed by type III pantothenate kinase: ACZ75_14975.
Leukotriene B4 <=> Leukotriene A4. Leukotriene A4 + H2O <=> Leukotriene B4 (R03057, EC 3.3.2.6). Catalysed by leukotriene-A4 hydrolase: ACZ75_17110.
UDP-N-acetylmuramoyl-L-alanine <=> UDP-N-acetylmuramate. ATP + UDP-N-acetylmuramate + L-Alanine <=> ADP + Orthophosphate + UDP-N-acetylmuramoyl-L-alanine (R03193, EC 6.3.2.8). Catalysed by UDP-N-acetylmuramate--alanine ligase: murC (ACZ75_14025).
4-Trimethylammoniobutanal <=> 4-Trimethylammoniobutanoate. 4-Trimethylammoniobutanal + NAD+ + H2O <=> 4-Trimethylammoniobutanoate + NADH + H+ (R03283, EC 1.2.1.3). Catalysed by aldehyde dehydrogenase (NAD+): ACZ75_13735.
2-Carboxy-2,5-dihydro-5-oxofuran-2-acetate <=> 2-Oxo-2,3-dihydrofuran-5-acetate. 2-Carboxy-2,5-dihydro-5-oxofuran-2-acetate <=> 2-Oxo-2,3-dihydrofuran-5-acetate + CO2 (R03470, EC 4.1.1.44). Catalysed by 4-carboxymuconolactone decarboxylase: ACZ75_21560, ACZ75_22570.
2',3'-Cyclic AMP <=> 3'-AMP. 2',3'-Cyclic AMP + H2O <=> 3'-AMP (R03537, EC 3.1.4.16). Catalysed by 2',3'-cyclic-nucleotide 2'-phosphodiesterase / 3'-nucleotidase: ACZ75_07275, ACZ75_25610.
3'-AMP <=> Adenosine. 3'-AMP + H2O <=> Adenosine + Orthophosphate (R01562, EC 3.1.3.6). Catalysed by 2',3'-cyclic-nucleotide 2'-phosphodiesterase / 3'-nucleotidase: ACZ75_07275, ACZ75_25610; 5'/3'-nucleotidase: ACZ75_26700.
2',3'-Cyclic UMP <=> 3'-UMP. 2',3'-Cyclic UMP + H2O <=> 3'-UMP (R03538, EC 3.1.4.16). Catalysed by 2',3'-cyclic-nucleotide 2'-phosphodiesterase / 3'-nucleotidase: ACZ75_07275, ACZ75_25610.
3'-UMP <=> Uridine. 3'-UMP + H2O <=> Uridine + Orthophosphate (R01877, EC 3.1.3.6). Catalysed by 2',3'-cyclic-nucleotide 2'-phosphodiesterase / 3'-nucleotidase: ACZ75_07275, ACZ75_25610; 5'/3'-nucleotidase: ACZ75_26700.
Carbamate <=> Carbamoyl phosphate. ATP + Carbamate <=> ADP + Carbamoyl phosphate (R01395, EC 6.3.5.5). Catalysed by carbamoyl-phosphate synthase large subunit: carB; carbamoyl-phosphate synthase small subunit: ACZ75_07070, ACZ75_09265.
Hydrogen selenide <=> Selenophosphoric acid. ATP + Hydrogen selenide + H2O <=> AMP + Selenophosphoric acid + Orthophosphate (R03595, EC 2.7.9.3). Catalysed by selenide, water dikinase: ACZ75_09480.
Glutaminyl-tRNA <=> L-Glutamine. ATP + L-Glutamine + tRNA(Gln) <=> AMP + Diphosphate + Glutaminyl-tRNA (R03652, EC 6.1.1.18). Catalysed by glutaminyl-tRNA synthetase: ACZ75_12625.
Phylloquinone <=> Phylloquinol. Phylloquinone + NADH + H+ <=> Phylloquinol + NAD+ (R03816, EC 1.6.5.2). Catalysed by NAD(P)H dehydrogenase (quinone): ACZ75_05450; NAD(P)H dehydrogenase (quinone): ACZ75_07000; NAD(P)H dehydrogenase (quinone): ACZ75_09055.
Glutaminyl-tRNA <=> L-Glutamyl-tRNA(Gln). Glutaminyl-tRNA + L-Glutamate + Orthophosphate + ADP <=> L-Glutamyl-tRNA(Gln) + L-Glutamine + ATP + H2O (R03905, EC 6.3.5.7). Catalysed by aspartyl-tRNA(Asn)/glutamyl-tRNA(Gln) amidotransferase subunit A: ACZ75_15020; aspartyl-tRNA(Asn)/glutamyl-tRNA(Gln) amidotransferase subunit B: gatB (ACZ75_15025); aspartyl-tRNA(Asn)/glutamyl-tRNA(Gln) amidotransferase subunit C: ACZ75_15015.
2',3'-Cyclic CMP <=> 3'-CMP. 2',3'-Cyclic CMP + H2O <=> 3'-CMP (R03929, EC 3.1.4.16). Catalysed by 2',3'-cyclic-nucleotide 2'-phosphodiesterase / 3'-nucleotidase: ACZ75_07275, ACZ75_25610.
3'-CMP <=> Cytidine. 3'-CMP + H2O <=> Cytidine + Orthophosphate (R02370, EC 3.1.3.6). Catalysed by 2',3'-cyclic-nucleotide 2'-phosphodiesterase / 3'-nucleotidase: ACZ75_07275, ACZ75_25610; 5'/3'-nucleotidase: ACZ75_26700.
2-Aminoethylphosphonate <=> Phosphonoacetaldehyde. 2-Aminoethylphosphonate + Pyruvate <=> Phosphonoacetaldehyde + L-Alanine (R04152, EC 2.6.1.37). Catalysed by 2-aminoethylphosphonate-pyruvate transaminase: ACZ75_00395.
2-Methylbut-2-enoyl-CoA <=> (S)-2-Methylbutanoyl-CoA. (S)-2-Methylbutanoyl-CoA + Acceptor <=> 2-Methylbut-2-enoyl-CoA + Reduced acceptor (R03172, EC 1.3.8.1, 1.3.8.7). Catalysed by butyryl-CoA dehydrogenase: ACZ75_19690; acyl-CoA dehydrogenase: ACZ75_07665, ACZ75_11795.
4-Hydroxyphenylethanol <=> 4-Hydroxyphenylacetaldehyde. 4-Hydroxyphenylethanol + NAD+ <=> 4-Hydroxyphenylacetaldehyde + NADH + H+ (R04304, EC 1.1.1.90). Catalysed by aryl-alcohol dehydrogenase: ACZ75_18250.
O-1-Alk-1-enyl-2-acyl-sn-glycero-3-phosphoethanolamine <=> 1-Alkenyl-2-acylglycerol. O-1-Alk-1-enyl-2-acyl-sn-glycero-3-phosphoethanolamine + H2O <=> 1-Alkenyl-2-acylglycerol + Ethanolamine phosphate (R07381, EC 3.1.4.3). Catalysed by phospholipase C: ACZ75_02075.
5-Hydroxyindoleacetaldehyde <=> 5-Hydroxyindoleacetate. 5-Hydroxyindoleacetaldehyde + NAD+ + H2O <=> 5-Hydroxyindoleacetate + H+ + NADH (R04903, EC 1.2.1.3). Catalysed by aldehyde dehydrogenase (NAD+): ACZ75_13735.
Se-Methyl-L-selenocysteine <=> Methaneselenol. Se-Methyl-L-selenocysteine + H2O <=> Pyruvate + Ammonia + Methaneselenol (R09366, EC 4.4.1.1). Catalysed by cystathionine gamma-lyase: ACZ75_07825.
L-Selenocystathionine <=> Selenohomocysteine. L-Selenocystathionine + H2O <=> Selenohomocysteine + Ammonia + Pyruvate (R04941, EC 4.4.1.13). Catalysed by cysteine-S-conjugate beta-lyase: ACZ75_07445.
Selenohomocysteine <=> L-Selenomethionine. Selenohomocysteine + 5-Methyltetrahydropteroyltri-L-glutamate <=> L-Selenomethionine + Tetrahydropteroyltri-L-glutamate (R09365, EC 2.1.1.13, 2.1.1.14). Catalysed by 5-methyltetrahydrofolate--homocysteine methyltransferase: ACZ75_14895; 5-methyltetrahydropteroyltriglutamate--homocysteine methyltransferase: ACZ75_18505.
L-Selenomethionine <=> Methaneselenol. L-Selenomethionine + H2O <=> Methaneselenol + Ammonia + 2-Oxobutanoate (R04770, EC 4.4.1.1). Catalysed by cystathionine gamma-lyase: ACZ75_07825.
L-Selenomethionine <=> Selenomethionyl-tRNA(Met). ATP + L-Selenomethionine + tRNA(Met) <=> AMP + Diphosphate + Selenomethionyl-tRNA(Met) (R04773, EC 6.1.1.10). Catalysed by methionyl-tRNA synthetase: ACZ75_01400.
2',3'-Cyclic GMP <=> Guanosine 3'-phosphate. 2',3'-Cyclic GMP + H2O <=> Guanosine 3'-phosphate (R05135, EC 3.1.4.16). Catalysed by 2',3'-cyclic-nucleotide 2'-phosphodiesterase / 3'-nucleotidase: ACZ75_07275, ACZ75_25610.
Guanosine 3'-phosphate <=> Guanosine. Guanosine 3'-phosphate + H2O <=> Guanosine + Orthophosphate (R02148, EC 3.1.3.6). Catalysed by 2',3'-cyclic-nucleotide 2'-phosphodiesterase / 3'-nucleotidase: ACZ75_07275, ACZ75_25610; 5'/3'-nucleotidase: ACZ75_26700.
trans-3-Chloroacrylic acid <=> trans-3-Chloroallyl aldehyde. trans-3-Chloroallyl aldehyde + H2O <=> trans-3-Chloroacrylic acid + 2 H+ (R05237, EC 1.2.1.3). Catalysed by aldehyde dehydrogenase (NAD+): ACZ75_13735.
trans-3-Chloroallyl aldehyde <=> trans-3-Chloro-2-propene-1-ol. trans-3-Chloro-2-propene-1-ol + NAD+ <=> trans-3-Chloroallyl aldehyde + NADH + H+ (R05233, EC 1.1.1.1). Catalysed by S-(hydroxymethyl)glutathione dehydrogenase / alcohol dehydrogenase: ACZ75_14625.
trans-3-Chloro-2-propene-1-ol <=> trans-1,3-Dichloropropene. trans-1,3-Dichloropropene + H2O <=> trans-3-Chloro-2-propene-1-ol + Hydrochloric acid (R05367, EC 3.8.1.5). Catalysed by haloalkane dehalogenase: ACZ75_23670, ACZ75_26230.
cis-3-Chloroacrylic acid <=> cis-3-Chloroallyl aldehyde. cis-3-Chloroallyl aldehyde + H2O <=> cis-3-Chloroacrylic acid + 2 H+ (R05238, EC 1.2.1.3). Catalysed by aldehyde dehydrogenase (NAD+): ACZ75_13735.
cis-3-Chloroallyl aldehyde <=> cis-3-Chloro-2-propene-1-ol. cis-3-Chloro-2-propene-1-ol + NAD+ <=> cis-3-Chloroallyl aldehyde + NADH + H+ (R05234, EC 1.1.1.1). Catalysed by S-(hydroxymethyl)glutathione dehydrogenase / alcohol dehydrogenase: ACZ75_14625.
cis-3-Chloro-2-propene-1-ol <=> cis-1,3-Dichloropropene. cis-1,3-Dichloropropene + H2O <=> cis-3-Chloro-2-propene-1-ol + Hydrochloric acid (R05368, EC 3.8.1.5). Catalysed by haloalkane dehalogenase: ACZ75_23670, ACZ75_26230.
Chloroacetic acid <=> Chloroacetaldehyde. Chloroacetaldehyde + NAD+ + H2O <=> Chloroacetic acid + NADH + H+ (R05286, EC 1.2.1.3). Catalysed by aldehyde dehydrogenase (NAD+): ACZ75_13735.
2-Chloroethanol <=> 1,2-Dichloroethane. 1,2-Dichloroethane + H2O <=> 2-Chloroethanol + Hydrochloric acid (R05284, EC 3.8.1.5). Catalysed by haloalkane dehalogenase: ACZ75_23670, ACZ75_26230.
Chloroacetic acid <=> Glycolate. Chloroacetic acid + H2O <=> Glycolate + Hydrochloric acid (R05287, EC 3.8.1.2). Catalysed by 2-haloacid dehalogenase: ACZ75_02185.
cis-2-Chloro-4-carboxymethylenebut-2-en-1,4-olide <=> 2-Chloromaleylacetate. cis-2-Chloro-4-carboxymethylenebut-2-en-1,4-olide + H2O <=> 2-Chloromaleylacetate (R05511, EC 3.1.1.45). Catalysed by carboxymethylenebutenolidase: ACZ75_14590, ACZ75_15825.
4-Fluoromuconolactone <=> 2-Maleylacetate. 4-Fluoromuconolactone + H2O <=> 2-Maleylacetate + Hydrofluoric acid (R08121, EC 3.1.1.45). Catalysed by carboxymethylenebutenolidase: ACZ75_14590, ACZ75_15825.
L-Allothreonine <=> L-2-Amino-3-oxobutanoic acid. L-Allothreonine + NADP+ <=> L-2-Amino-3-oxobutanoic acid + NADPH + H+ (R10851, EC 1.1.1.381). Catalysed by 3-hydroxy acid dehydrogenase / malonic semialdehyde reductase: ACZ75_10670.
(S)-2-Aminobutanoate <=> 2-Oxobutanoate. (S)-2-Aminobutanoate + 2-Oxoglutarate <=> 2-Oxobutanoate + L-Glutamate (R10991, EC 2.6.1.42). Catalysed by branched-chain amino acid aminotransferase: ACZ75_10270.
(S)-2-Aminobutanoate <=> gamma-L-Glutamyl-L-2-aminobutyrate. ATP + L-Glutamate + (S)-2-Aminobutanoate <=> ADP + Orthophosphate + gamma-L-Glutamyl-L-2-aminobutyrate (R10993, EC 6.3.2.2). Catalysed by glutamate---cysteine ligase: ACZ75_15095, ACZ75_18570.
gamma-L-Glutamyl-L-2-aminobutyrate <=> Ophthalmate. ATP + gamma-L-Glutamyl-L-2-aminobutyrate + Glycine <=> ADP + Orthophosphate + Ophthalmate (R10994, EC 6.3.2.3). Catalysed by glutathione synthase: ACZ75_15090.
H. pylori KDO2-lipid IVA <=> Stearoyl-KDO2-lipid IVA. Octadecanoyl-[acyl-carrier protein] + H. pylori KDO2-lipid IVA <=> Stearoyl-KDO2-lipid IVA + Acyl-carrier protein (R12193, EC 2.3.1.-). Catalysed by Kdo2-lipid IVA lauroyltransferase/acyltransferase: ACZ75_17415, ACZ75_17420.
Acyl-[acyl-carrier protein] <=> Acyl phosphate. Acyl-[acyl-carrier protein] + Orthophosphate <=> Acyl phosphate + Acyl-carrier protein (R12240, EC 2.3.1.274). Catalysed by phosphate acyltransferase: ACZ75_01665.
Acyl-[acyl-carrier protein] + Malonyl-[acyl-carrier protein] <=> 3-Oxoacyl-[acyl-carrier protein] + CO2 + Acyl-carrier protein (R02768, EC 2.3.1.179, 2.3.1.41). Catalysed by 3-oxoacyl-[acyl-carrier-protein] synthase I: ACZ75_26410; 3-oxoacyl-[acyl-carrier-protein] synthase II: ACZ75_01690, ACZ75_19130, ACZ75_26425.
1,3,4,6-Tetrachloro-1,4-cyclohexadiene + H2O <=> 2,4,5-Trichloro-2,5-cyclohexadiene-1-ol + Hydrochloric acid (R05369, EC 3.8.1.5). Catalysed by haloalkane dehalogenase: ACZ75_23670, ACZ75_26230.
2,4,5-Trichloro-2,5-cyclohexadiene-1-ol + H2O <=> 2,5-Dichloro-2,5-cyclohexadiene-1,4-diol + Hydrochloric acid (R05370, EC 3.8.1.5). Catalysed by haloalkane dehalogenase: ACZ75_23670, ACZ75_26230.

[Other genes on the map]
ACZ75_19395: cytochrome C oxidase Cbb3 [K00404; EC 7.1.1.9]
ACZ75_19390: cytochrome C oxidase Cbb3 [K00405]
ACZ75_19380: cytochrome C oxidase Cbb3 [K00406]
ACZ75_19385: cytochrome C oxidase Cbb3 [K00407]
ACZ75_17695: ubiquinol-cytochrome C reductase [K00411; EC 7.1.1.8]
ACZ75_17690: cytochrome B [K00412]
ACZ75_17685: cytochrome C [K00413]
ACZ75_04015: aminotransferase [K00507; EC 1.14.19.1]
ACZ75_24695: aminotransferase [K00507; EC 1.14.19.1]
ACZ75_18925: ATP synthase F0F1 subunit A [K02108]
ACZ75_18915: ATP synthase subunit B [K02109]
ACZ75_18920: ATP synthase F0F1 subunit C [K02110]
ACZ75_18905: ATP F0F1 synthase subunit alpha [K02111; EC 7.1.2.2, 7.2.2.1]
ACZ75_18895: ATP synthase F0F1 subunit beta [K02112; EC 7.1.2.2, 7.2.2.1]
ACZ75_18910: hypothetical protein [K02113]
ACZ75_18890: ATP synthase subunit epsilon [K02114]
ACZ75_18900: ATP F0F1 synthase subunit gamma [K02115]
ACZ75_14320: cytochrome C oxidase assembly protein [K02258]
ACZ75_14325: cytochrome oxidase subunit I [K02274; EC 7.1.1.9]
ACZ75_01460: cytochrome B [K02275; EC 7.1.1.9]
ACZ75_14330: cytochrome C oxidase subunit II [K02275; EC 7.1.1.9]
ACZ75_01470: hypothetical protein [K02276; EC 7.1.1.9]
ACZ75_01475: bb3-type cytochrome oxidase subunit IV [K02276; EC 7.1.1.9]
ACZ75_14310: MFS transporter [K02276; EC 7.1.1.9]
ACZ75_01480: cytochrome C oxidase subunit IV [K02277; EC 7.1.1.9]
ACZ75_04135: cytochrome o ubiquinol oxidase subunit III [K02299]
ACZ75_04140: hypothetical protein [K02300]
ACZ75_23175: ADP-heptose--LPS heptosyltransferase [K02841; EC 2.4.99.23]
ACZ75_23850: ADP-heptose--LPS heptosyltransferase [K02843; EC 2.4.99.24]
ACZ75_23845: hypothetical protein [K02847; EC 2.4.99.26]
ACZ75_14060: cell division protein [K03587; EC 3.4.16.4]
ACZ75_23040: peptidoglycan transglycosylase [K03814; EC 2.4.99.28]
ACZ75_08480: NADH dehydrogenase [K03885; EC 1.6.5.9]
ACZ75_07355: penicillin-binding protein [K05366; EC 2.4.99.28, 3.4.16.4]
ACZ75_16455: penicillin-binding protein [K05366; EC 2.4.99.28, 3.4.16.4]
ACZ75_02090: penicillin-binding protein [K05367; EC 2.4.99.28]
ACZ75_20830: cytochrome C [K07258; EC 3.4.16.4]
ACZ75_19650: D-alanyl-D-alanine carboxypeptidase [K07259; EC 3.4.16.4, 3.4.21.-]
ACZ75_05455: hypothetical protein [K08738]
ACZ75_08325: hypothetical protein [K08738]
ACZ75_13200: histidine kinase [K08738]
ACZ75_15580: histidine kinase [K08738]
ACZ75_22545: cache type 2 domain-containing protein [K08738]
ACZ75_24135: histidine kinase [K08738]
ACZ75_24470: cytochrome C' [K08738]
ACZ75_05690: ornithine monooxygenase [K10531; EC 1.14.13.195, 1.14.13.196]
ACZ75_02300: sterol-binding protein [K24843]

This pathway is Metabolic pathways - Massilia sp. NR 4-1.
KEGG pathway mnr01100

[Modules complete in this genome]
Valine/isoleucine biosynthesis, pyruvate => valine / 2-oxobutanoate => isoleucine (M00019)
Serine biosynthesis, glycerate-3P => serine (M00020)
Cysteine biosynthesis, serine => cysteine (M00021)
Shikimate pathway, phosphoenolpyruvate + erythrose-4P => chorismate (M00022)
Tryptophan biosynthesis, chorismate => tryptophan (M00023)
Phenylalanine biosynthesis, chorismate => phenylpyruvate => phenylalanine (M00024)
Tyrosine biosynthesis, chorismate => HPP => tyrosine (M00025)
Riboflavin biosynthesis, plants and bacteria, GTP => riboflavin/FMN/FAD (M00125)
Tetrahydrofolate biosynthesis, GTP => THF (M00126)
Histidine biosynthesis, PRPP => histidine (M00026)
Methionine degradation (M00035)
Pyrimidine degradation, uracil => beta-alanine, thymine => 3-aminoisobutanoate (M00046)
De novo purine biosynthesis, PRPP + glutamine => IMP (M00048)
Adenine ribonucleotide biosynthesis, IMP => ADP,ATP (M00049)
Guanine ribonucleotide biosynthesis, IMP => GDP,GTP (M00050)
Pyrimidine ribonucleotide biosynthesis, UMP => UDP/UTP,CDP/CTP (M00052)
Cytochrome c oxidase, cbb3-type (M00156)
Deoxyribonucleotide biosynthesis, ADP/GDP/CDP/UDP => dATP/dGTP/dCTP/dUTP (M00053)
Leucine degradation, leucine => acetoacetate + acetyl-CoA (M00036)
beta-Oxidation, acyl-CoA synthesis (M00086)
CMP-KDO biosynthesis, ribulose-5P => CMP-KDO (M00063)
Cysteine biosynthesis, homocysteine + serine => cysteine (M00338)
Histidine degradation, histidine => N-formiminoglutamate => glutamate (M00045)
NADH:quinone oxidoreductase, prokaryotes (M00144)
Succinate dehydrogenase, prokaryotes (M00149)
Citrate cycle, first carbon oxidation, oxaloacetate => 2-oxoglutarate (M00010)
Citrate cycle, second carbon oxidation, 2-oxoglutarate => oxaloacetate (M00011)
Glyoxylate cycle (M00012)
Glycolysis, core module involving three-carbon compounds (M00002)
Gluconeogenesis, oxaloacetate => fructose-6P (M00003)
PRPP biosynthesis, ribose-5P => PRPP (M00005)
Glycolysis (Embden-Meyerhof pathway), glucose => pyruvate (M00001)
NAD biosynthesis, aspartate => quinolinate => NAD (M00115)
Ubiquinone biosynthesis, prokaryotes, chorismate (+ polyprenyl-PP) => ubiquinol (M00117)
Glutathione biosynthesis, glutamate => glutathione (M00118)
Pentose phosphate pathway, non-oxidative phase, fructose-6P => ribose-5P (M00007)
Citrate cycle (TCA cycle, Krebs cycle) (M00009)
Proline biosynthesis, glutamate => proline (M00015)
Lysine biosynthesis, succinyl-DAP pathway, aspartate => lysine (M00016)
Threonine biosynthesis, aspartate => homoserine => threonine (M00018)
Coenzyme A biosynthesis, pantothenate => CoA (M00120)
Heme biosynthesis, plants and bacteria, glutamate => heme (M00121)
Cobalamin biosynthesis, cobyrinate a,c-diamide => cobalamin (M00122)
Biotin biosynthesis, pimeloyl-ACP/CoA => biotin (M00123)
Assimilatory sulfate reduction, sulfate => H2S (M00176)
Denitrification, nitrate => nitrogen (M00529)
Cytochrome bc1 complex respiratory unit (M00151)
Cytochrome c oxidase, prokaryotes (M00155)
UDP-Glc biosynthesis, Glc => UDP-Glc (M00549)
Glycine cleavage system (M00621)
Cytochrome o ubiquinol oxidase (M00417)
Dissimilatory nitrate reduction, nitrate => ammonia (M00530)
Isoleucine biosynthesis, threonine => 2-oxobutanoate => isoleucine (M00570)
F-type ATPase, prokaryotes and chloroplasts (M00157)
Phosphate acetyltransferase-acetate kinase pathway, acetyl-CoA => acetate (M00579)
Leucine biosynthesis, 2-oxoisovalerate => 2-oxoisocaproate (M00432)
Fatty acid biosynthesis, initiation (M00082)
Fatty acid biosynthesis, elongation (M00083)
CAM (Crassulacean acid metabolism), dark (M00168)
Pyruvate oxidation, pyruvate => acetyl-CoA (M00307)
Phosphatidylethanolamine (PE) biosynthesis, PA => PS => PE (M00093)
Arginine biosynthesis, ornithine => arginine (M00844)
dTDP-L-Rha biosynthesis, Glc-1P => dTDP-L-Rha (M00793)
Arginine succinyltransferase pathway, arginine => glutamate (M00879)
Lipoic acid biosynthesis, plants and bacteria, octanoyl-ACP => dihydrolipoyl-E2/H (M00881)
Molybdenum cofactor biosynthesis, GTP => molybdenum cofactor (M00880)
Violacein biosynthesis, tryptophan => violacein (M00808)
Pyrimidine deoxyribonucleotide biosynthesis, UDP => dTTP (M00938)
Hydroxyproline degradation, trans-4-hydroxy-L-proline => 2-oxoglutarate (M00948)
Proline degradation, proline => glutamate (M00970)
Guanine ribonucleotide degradation, GMP => Urate (M00959)
UDP-GlcNAc biosynthesis, prokaryotes, Fru-6P => UDP-GlcNAc (M00909)
Adenine ribonucleotide degradation, AMP => Urate (M00958)
Ubiquinone biosynthesis, O2-independent, prokaryotes, chorismate (+ polyprenyl-PP) => ubiquinol (M00989)
UDP-MurNAc biosynthesis, Fru-6P => UDP-MurNAc (M00995)
UDP-GalNAcA biosynthesis, UDP-GlcNAc => UDP-GalNAcA (M01036)
PreQ1 biosynthesis, GTP => 7-Aminomethyl-7-deazaguanine (M00988)
GDP-D-Rha4N biosynthesis, Fru-6P => GDP-D-Rha4N (M01006)
UDP-MurNAc biosynthesis, anhMurNAc => UDP-MurNAc (M00996)
Methylcitrate cycle (M00982)
GDP-Man biosynthesis, Fru-6P => GDP-Man (M01000)
GDP-6-deoxy-Tal biosynthesis, GDP-Man => GDP-6-deoxy-Tal (M01019)
